One subsystem of AGORA2 Pantoea agglomerans IG1, a genome-scale metabolic model of Pantoea agglomerans IG1, version 2.01: 9 reactions and 9 genes.
Reactions are grouped by the subsystem they have in other AGORA2 strains.

reaction | equation | compartment | EC | gene rule | PMID
Ferrochelatase, Cytosol | Fe2+ + Protoporphyrin → 2 H+ + Protoheme | cytoplasm | - | g.24285.CDS.2168 or g.24285.CDS.956 | -
Heme O synthase | Farnesyl diphosphate + H2O + Protoheme → Heme O + Diphosphate | cytoplasm | 2.5.1.- | g.24285.CDS.2577 | -
glutamate-1-semialdehyde aminotransferase | L-Glutamate 1-semialdehyde ⇌ 5-Amino-4-oxopentanoate | cytoplasm | 5.4.3.8 | g.24285.CDS.3459 | -
Porphobilinogen Synthase | 2 5-Amino-4-oxopentanoate → 2 H2O + H+ + Porphobilinogen | cytoplasm | 4.2.1.24 | g.24285.CDS.3318 | -
Hydroxymethylbilane Synthase | H2O + 4 Porphobilinogen → Hydroxymethylbilane + 4 Ammonium | cytoplasm | 2.5.1.61, 4.3.1.8 | g.24285.CDS.2976 | -
Uroporphyrinogen-Iii Synthase | Hydroxymethylbilane → H2O + Uroporphyrinogen III | cytoplasm | 4.2.1.75 | g.24285.CDS.3822 | -
Uroporphyrinogen Decarboxylase (Uroporphyrinogen Iii) | 4 H+ + Uroporphyrinogen III → 4 CO2 + Coproporphyrinogen III | cytoplasm | 4.1.1.37 | g.24285.CDS.4401 | -
Coproporphyrinogen Oxidase (O2 Required) | Coproporphyrinogen III + 2 H+ + O2 → 2 CO2 + 2 H2O + Protoporphyrinogen IX | cytoplasm | 1.3.3.3 | g.24285.CDS.1959 | -
uroporphyrinogen decarboxylase (uroporphyrinogen I) | UroporphyrinogenI + 4 H+ → 4 CO2 + Coproporphyrinogen I | cytoplasm | 4.1.1.37 | g.24285.CDS.4401 | -

Genes: g.24285.CDS.1959, g.24285.CDS.2168, g.24285.CDS.956, g.24285.CDS.3459, g.24285.CDS.2577, g.24285.CDS.2976, g.24285.CDS.3318, g.24285.CDS.3822, g.24285.CDS.4401

Subsystem: Heme synthesis